De Novo Triacylglycerol Biosynthesis TG(i-24:0/12:0/i-18:0) (SMP0111692, PW112735)

Organism: Bos taurus
Category: Metabolic

Reactions and transport
1. NADH + Dihydroxyacetone phosphate + Hydrogen Ion => NAD + Glycerol 3-phosphate; catalyst: Glycerol-3-phosphate dehydrogenase [NAD(+)], cytoplasmic (GPD1)
2. Isotetracosanoyl-CoA + Glycerol 3-phosphate => Coenzyme A + LPA(i-24:0/0:0); catalyst: Dihydroxyacetone phosphate acyltransferase (GNPAT)
3. Transport: LPA(i-24:0/0:0) [Mitochondrial Outer Membrane] => LPA(i-24:0/0:0) [Endoplasmic Reticulum Membrane]
4. Lauroyl-CoA + LPA(i-24:0/0:0) => Coenzyme A + PA(i-24:0/12:0); catalyst: 1-acyl-sn-glycerol-3-phosphate acyltransferase alpha (AGPAT1)
5. Water + PA(i-24:0/12:0) => DG(i-24:0/12:0/0:0) + Phosphate; catalyst: Lipin 1 (LPIN1)
6. Isooctadecanoyl-CoA + DG(i-24:0/12:0/0:0) => Coenzyme A + TG(i-24:0/12:0/i-18:0); catalyst: Diacylglycerol O-acyltransferase 1 (DGAT1)

Linked pathways
Glycolysis via Dihydroxyacetone phosphate

Proteins
Glycerol-3-phosphate dehydrogenase [NAD(+)], cytoplasmic (GPD1, Q5EA88); Dihydroxyacetone phosphate acyltransferase (GNPAT, A4IF87); Lipin 1 (LPIN1, E1BPE8); Diacylglycerol O-acyltransferase 1 (DGAT1, Q8MK44); 1-acyl-sn-glycerol-3-phosphate acyltransferase alpha (AGPAT1, Q95JH2)

Metabolites
Coenzyme A; DG(i-24:0/12:0/0:0); Dihydroxyacetone phosphate; Glycerol 3-phosphate; Hydrogen Ion; Isooctadecanoyl-CoA; Isotetracosanoyl-CoA; LPA(i-24:0/0:0); Lauroyl-CoA; NAD; NADH; PA(i-24:0/12:0); Phosphate; TG(i-24:0/12:0/i-18:0); Water

Description
A triglyceride (TG, triacylglycerol, TAG, or triacylglyceride) is an ester derived from glycerol and three fatty acids. Triglycerides are the main constituents of body fat in humans and other animals, as well as vegetable fat. They are also present in the blood to enable the bidirectional transference of adipose fat and blood glucose from the liver, and are a major component of human skin oils (Wikipedia). De novo biosynthesis of triglycerides is also known as the phosphatidic acid pathway, and it is mainly associated with the liver and adipose tissue. All membrane-localized enzymes are coloured dark green in the image. First, dihydroxyacetone phosphate (or glycerone phosphate) from glycolysis is used by the cytosolic enzyme glycerol-3-phosphate dehydrogenase [NAD(+)] to synthesize sn-glycerol 3-phosphate. Second, the mitochondrial outer membrane enzyme glycerol-3-phosphate acyltransferase esterifies an acyl-group to the sn-1 position of sn-glycerol 3-phosphate to form 1-acyl-sn-glycerol 3-phosphate (lysophosphatidic acid or LPA). The next three steps are localized to the endoplasmic reticulum membrane. The enzyme 1-acyl-sn-glycerol-3-phosphate acyltransferase converts LPA into phosphatidic acid (1,2-diacyl-sn-glycerol 3-phosphate) by esterifying an acyl-group to the sn-2 position of the glycerol backbone. Next, magnesium-dependent phosphatidate phosphatase catalyzes the conversion of phosphatidic acid into diacylglycerol. Last, the enzyme diacylglycerol O-acyltransferase synthesizes triacylglycerol from diacylglycerol and a fatty acyl-CoA.